A KEGG organism pathway
Organism: Nitratidesulfovibrio vulgaris DP4 (Prokaryotes > Bacteria > Thermodesulfobacteriota > Nitratidesulfovibrio) (part 6 of 6)
Projected from a reference pathway through KEGG orthologs, so not all of it need apply to this organism.

## Further reactions
- UDP-N-acetylmuramoyl-L-alanyl-D-glutamyl-6-carboxy-L-lysyl-D-alanyl-D-alanine <=> Undecaprenyl-diphospho-N-acetylmuramoyl-L-alanyl-D-glutamyl-meso-2,6-diaminopimeloyl-D-alanyl-D-alanine. UDP-N-acetylmuramoyl-L-alanyl-D-glutamyl-6-carboxy-L-lysyl-D-alanyl-D-alanine + di-trans,poly-cis-Undecaprenyl phosphate <=> UMP + Undecaprenyl-diphospho-N-acetylmuramoyl-L-alanyl-D-glutamyl-meso-2,6-diaminopimeloyl-D-alanyl-D-alanine (R05630, EC 2.7.8.13). Catalysed by phospho-N-acetylmuramoyl-pentapeptide-transferase: Dvul_0738.
- Undecaprenyl-diphospho-N-acetylmuramoyl-L-alanyl-D-glutamyl-meso-2,6-diaminopimeloyl-D-alanyl-D-alanine <=> Undecaprenyl-diphospho-N-acetylmuramoyl-(N-acetylglucosamine)-L-alanyl-D-glutamyl-meso-2,6-diaminopimeloyl-D-alanyl-D-alanine. Undecaprenyl-diphospho-N-acetylmuramoyl-L-alanyl-D-glutamyl-meso-2,6-diaminopimeloyl-D-alanyl-D-alanine + UDP-N-acetyl-alpha-D-glucosamine <=> Undecaprenyl-diphospho-N-acetylmuramoyl-(N-acetylglucosamine)-L-alanyl-D-glutamyl-meso-2,6-diaminopimeloyl-D-alanyl-D-alanine + UDP (R05032, EC 2.4.1.227). Catalysed by UDP-N-acetylglucosamine--N-acetylmuramyl-(pentapeptide) pyrophosphoryl-undecaprenol N-acetylglucosamine transferase: Dvul_0741.
- UDP-glucose <=> D-Glucose 1-phosphate. UDP-glucose + H2O <=> UMP + D-Glucose 1-phosphate (R00287, EC 3.6.1.9). Catalysed by nucleoside triphosphate diphosphatase: Dvul_1871.
- 5-Dehydro-4-deoxy-D-glucarate <=> 2-Hydroxy-3-oxopropanoate. 5-Dehydro-4-deoxy-D-glucarate <=> Pyruvate + 2-Hydroxy-3-oxopropanoate (R02754, EC 4.1.2.20). Catalysed by 2-dehydro-3-deoxyglucarate aldolase: Dvul_2640.
- Phenylacetyl-CoA <=> Phenylacetic acid. Phenylacetyl-CoA + H2O <=> Phenylacetic acid + CoA (R09840, EC 3.1.2.-). Catalysed by acyl-CoA thioesterase: Dvul_2351.
- 3-Hydroxyanthranilate <=> Cinnavalininate. 2 3-Hydroxyanthranilate + 4 Oxygen <=> Cinnavalininate + 2 Superoxide + 2 Hydrogen peroxide + 2 H+ (R02670, EC 1.11.1.6). Catalysed by catalase: Dvul_3018.
- Nicotinate D-ribonucleotide <=> Deamino-NAD+. Deamino-NAD+ + H2O <=> AMP + Nicotinate D-ribonucleotide (R03004, EC 3.6.1.9). Catalysed by nucleoside triphosphate diphosphatase: Dvul_1871.
- Nicotinate D-ribonucleotide <=> Nicotinate D-ribonucleoside. Nicotinate D-ribonucleotide + H2O <=> Nicotinate D-ribonucleoside + Orthophosphate (R03346, EC 3.1.3.5). Catalysed by 5'/3'-nucleotidase: Dvul_1090.
- Nicotinate D-ribonucleoside <=> Nicotinate. Nicotinate D-ribonucleoside + Orthophosphate <=> Nicotinate + alpha-D-Ribose 1-phosphate + H+ (R02295, EC 2.4.2.1). Catalysed by purine-nucleoside phosphorylase: Dvul_1011.
- NAD+ <=> NADP+. ATP + NAD+ <=> ADP + NADP+ (R00104, EC 2.7.1.23). Catalysed by NAD+ kinase: Dvul_1276.
- dGDP <=> dGTP. dGTP + Pyruvate <=> dGDP + Phosphoenolpyruvate (R01858, EC 2.7.1.40). Catalysed by pyruvate kinase: Dvul_0731.
- dGDP <=> dGMP. ATP + dGMP <=> ADP + dGDP (R02090, EC 2.7.4.8). Catalysed by guanylate kinase: Dvul_2084.
- dCDP <=> dCMP. ATP + dCMP <=> ADP + dCDP (R01665, EC 2.7.4.25). Catalysed by CMP/dCMP kinase: Dvul_1965.
- L-Alanine <=> Pyruvate. L-Alanine + NAD+ + H2O <=> Pyruvate + Ammonia + NADH + H+ (R00396, EC 1.4.1.1). Catalysed by alanine dehydrogenase: Dvul_2381.
- L-Alanine <=> D-Alanine (R00401, EC 5.1.1.1). Catalysed by alanine racemase: Dvul_2031.
- Formylmethanofuran <=> Formate. Formylmethanofuran + H2O <=> Formate + Methanofuran (R08060, EC 1.2.7.12). Catalysed by formylmethanofuran dehydrogenase subunit E: Dvul_2793.
- Formate <=> CO2. Formate + NAD+ <=> H+ + CO2 + NADH (R00519, EC 1.17.1.9). Catalysed by formate dehydrogenase major subunit: Dvul_0501, Dvul_0761, Dvul_2365; formate dehydrogenase iron-sulfur subunit: Dvul_0502, Dvul_0762, Dvul_2364, Dvul_2406.
- Indole <=> L-Tryptophan. L-Tryptophan + H2O <=> Indole + Pyruvate + Ammonia (R00673, EC 4.1.99.1). Catalysed by tryptophanase: Dvul_1032.
- Indole <=> L-Tryptophan. L-Serine + Indole <=> L-Tryptophan + H2O (R00674, EC 4.2.1.20). Catalysed by tryptophan synthase alpha chain: Dvul_2466; tryptophan synthase beta chain: Dvul_2467, Dvul_2876.
- Pyridoxamine phosphate <=> Pyridoxamine. ATP + Pyridoxamine <=> ADP + Pyridoxamine phosphate (R02493, EC 2.7.1.35). Catalysed by pyridoxine kinase: Dvul_2201.
- O-Phospho-L-serine <=> L-Cysteine. O-Phospho-L-serine + Hydrogen sulfide <=> L-Cysteine + Orthophosphate (R07274, EC 2.5.1.47). Catalysed by cysteine synthase: Dvul_2297.
- dTTP <=> dTMP. dTTP + H2O <=> dTMP + Diphosphate (R11323, EC 3.6.1.9, 3.6.1.-). Catalysed by nucleoside triphosphate diphosphatase: Dvul_1871; nucleoside triphosphate pyrophosphatase: Dvul_2414.
- Thymidine <=> dTMP. dTMP + H2O <=> Thymidine + Orthophosphate (R01569, EC 3.1.3.5). Catalysed by 5'/3'-nucleotidase: Dvul_1090.
- 7,8-Diaminononanoate <=> 8-Amino-7-(carboxyamino)nonanoate. 7,8-Diaminononanoate + CO2 <=> 8-Amino-7-(carboxyamino)nonanoate (R12933, EC 6.3.3.3). Catalysed by dethiobiotin synthetase: Dvul_0682.
- Biotin <=> Biotinyl-5'-AMP. ATP + Biotin <=> Diphosphate + Biotinyl-5'-AMP (R01074, EC 6.3.4.15). Catalysed by BirA family transcriptional regulator, biotin operon repressor / biotin---[acetyl-CoA-carboxylase] ligase: Dvul_0691, Dvul_1327.
- Biotinyl-5'-AMP <=> Holo-[carboxylase]. Biotinyl-5'-AMP + Apo-[carboxylase] <=> AMP + Holo-[carboxylase] (R05145, EC 6.3.4.15). Catalysed by BirA family transcriptional regulator, biotin operon repressor / biotin---[acetyl-CoA-carboxylase] ligase: Dvul_0691, Dvul_1327.
- HCO3- <=> CO2. HCO3- + H+ <=> CO2 + H2O (R10092, EC 4.2.1.1). Catalysed by carbonic anhydrase: Dvul_1380.
- Maltose <=> D-Glucose. Amylose + n D-Glucose <=> n Maltose (R05196, EC 2.4.1.25). Catalysed by 4-alpha-glucanotransferase: Dvul_0237.
- S-Adenosyl-L-homocysteine <=> S-Inosyl-L-homocysteine. S-Adenosyl-L-homocysteine + H2O <=> S-Inosyl-L-homocysteine + Ammonia (R00193, EC 3.5.4.28). Catalysed by 5-methylthioadenosine/S-adenosylhomocysteine deaminase: Dvul_1335.
- Reduced FMN <=> Prenylated FMNH2. Dimethylallyl phosphate + Reduced FMN <=> Prenylated FMNH2 + Orthophosphate (R11225, EC 2.5.1.129). Catalysed by flavin prenyltransferase: Dvul_0082.
- Molybdoenzyme molybdenum cofactor <=> Guanylyl molybdenum cofactor. Molybdoenzyme molybdenum cofactor + GTP <=> Guanylyl molybdenum cofactor + Diphosphate (R11581, EC 2.7.7.77). Catalysed by molybdenum cofactor guanylyltransferase: Dvul_2373.
- Propanoate <=> Propanoyl-CoA. ATP + Propanoate + CoA <=> AMP + Diphosphate + Propanoyl-CoA (R00925, EC 6.2.1.1). Catalysed by acetyl-CoA synthetase: Dvul_0401, Dvul_0993, Dvul_2222.
- Propanoate <=> Propanoyl phosphate. ATP + Propanoate <=> ADP + Propanoyl phosphate (R01353, EC 2.7.2.1). Catalysed by acetate kinase: Dvul_0343.
- D-Tagatose 6-phosphate <=> D-Tagatose 1,6-bisphosphate. D-Tagatose 6-phosphate + ATP <=> D-Tagatose 1,6-bisphosphate + ADP (R03236, EC 2.7.1.11). Catalysed by 6-phosphofructokinase 1: Dvul_1167.
- D-Tagatose 6-phosphate <=> D-Tagatose 1,6-bisphosphate. CTP + D-Tagatose 6-phosphate <=> CDP + D-Tagatose 1,6-bisphosphate (R03237, EC 2.7.1.11). Catalysed by 6-phosphofructokinase 1: Dvul_1167.
- D-Tagatose 6-phosphate <=> D-Tagatose 1,6-bisphosphate. UTP + D-Tagatose 6-phosphate <=> UDP + D-Tagatose 1,6-bisphosphate (R03238, EC 2.7.1.11). Catalysed by 6-phosphofructokinase 1: Dvul_1167.
- D-Tagatose 6-phosphate <=> D-Tagatose 1,6-bisphosphate. ITP + D-Tagatose 6-phosphate <=> IDP + D-Tagatose 1,6-bisphosphate (R03239, EC 2.7.1.11). Catalysed by 6-phosphofructokinase 1: Dvul_1167.
- myo-Inositol 4-phosphate <=> myo-Inositol. myo-Inositol 4-phosphate + H2O <=> myo-Inositol + Orthophosphate (R01186, EC 3.1.3.25). Catalysed by myo-inositol-1(or 4)-monophosphatase: Dvul_1407.
- Glycerone <=> Glycerone phosphate. Phosphoenolpyruvate + Glycerone <=> Pyruvate + Glycerone phosphate (R01012, EC 2.7.1.121). Catalysed by phosphoenolpyruvate---glycerone phosphotransferase subunit DhaK: Dvul_2009; phosphoenolpyruvate---glycerone phosphotransferase subunit DhaL: Dvul_2008.
- Agmatine <=> N1-[(S)-3-amino-3-carboxypropyl]agmatine. N1-[(S)-3-amino-3-carboxypropyl]agmatine + NADP+ + H2O <=> Agmatine + L-Aspartate 4-semialdehyde + NADPH + H+ (R13291, EC 1.5.1.55). Catalysed by carboxyaminopropylagmatine dehydrogenase: Dvul_2516.
- N1-[(S)-3-amino-3-carboxypropyl]agmatine <=> N1-(3-Aminopropyl)agmatine. N1-[(S)-3-amino-3-carboxypropyl]agmatine <=> N1-(3-Aminopropyl)agmatine + CO2 (R13284, EC 4.1.1.127). Catalysed by carboxyaminopropylagmatine decarboxylase: Dvul_2515.
- N1-(3-Aminopropyl)agmatine <=> Spermidine. N1-(3-Aminopropyl)agmatine + H2O <=> Spermidine + Urea (R10347, EC 3.5.3.24). Catalysed by N1-aminopropylagmatine ureohydrolase: Dvul_2513.
- 3,4-Dihydroxymandelaldehyde <=> 3,4-Dihydroxyphenylethyleneglycol. 3,4-Dihydroxyphenylethyleneglycol + NAD+ <=> 3,4-Dihydroxymandelaldehyde + NADH + H+ (R04880, EC 1.1.1.1). Catalysed by alcohol dehydrogenase: Dvul_0825.
- L-Glutamate 5-semialdehyde <=> L-Glutamate. L-Glutamate 5-semialdehyde + NAD+ + H2O <=> L-Glutamate + NADH + H+ (R00245, EC 1.2.1.88). Catalysed by RHH-type transcriptional regulator, proline utilization regulon repressor / proline dehydrogenase / delta 1-pyrroline-5-carboxylate dehydrogenase: Dvul_0070.
- 3'-Phosphoadenylyl sulfate <=> Adenylyl sulfate. 3'-Phosphoadenylyl sulfate + H2O <=> Adenylyl sulfate + Orthophosphate (R00508, EC 3.1.3.7). Catalysed by bifunctional oligoribonuclease and PAP phosphatase NrnA: Dvul_2435.
- sn-Glycerol 3-phosphate <=> Glycerone phosphate. sn-Glycerol 3-phosphate + NAD+ <=> Glycerone phosphate + NADH + H+ (R00842, EC 1.1.1.94). Catalysed by glycerol-3-phosphate dehydrogenase (NAD(P)+): Dvul_0226.
- sn-Glycerol 3-phosphate <=> Glycerone phosphate. sn-Glycerol 3-phosphate + NADP+ <=> Glycerone phosphate + NADPH + H+ (R00844, EC 1.1.1.94). Catalysed by glycerol-3-phosphate dehydrogenase (NAD(P)+): Dvul_0226.
- sn-Glycerol 3-phosphate <=> Glycerol. ATP + Glycerol <=> ADP + sn-Glycerol 3-phosphate (R00847, EC 2.7.1.30). Catalysed by glycerol kinase: Dvul_0252.
- sn-Glycerol 3-phosphate <=> Glycerone phosphate. sn-Glycerol 3-phosphate + FAD <=> Glycerone phosphate + FADH2 (R00848, EC 1.1.5.3). Catalysed by glycerol-3-phosphate dehydrogenase: Dvul_0254, Dvul_0583, Dvul_1228; glycerol-3-phosphate dehydrogenase subunit B: Dvul_1229.
- sn-Glycerol 3-phosphate <=> 1-Acyl-sn-glycerol 3-phosphate. Acyl phosphate + sn-Glycerol 3-phosphate <=> 1-Acyl-sn-glycerol 3-phosphate + Orthophosphate (R12241, EC 2.3.1.275). Catalysed by acyl phosphate:glycerol-3-phosphate acyltransferase: Dvul_0178.
- 1,2-Diacyl-sn-glycerol <=> Phosphatidate. ATP + 1,2-Diacyl-sn-glycerol <=> ADP + Phosphatidate (R02240, EC 2.7.1.107). Catalysed by diacylglycerol kinase (ATP): Dvul_0020.
- CDP-diacylglycerol <=> Phosphatidylglycerophosphate. CDP-diacylglycerol + sn-Glycerol 3-phosphate <=> CMP + Phosphatidylglycerophosphate (R01801, EC 2.7.8.5). Catalysed by CDP-diacylglycerol---glycerol-3-phosphate 3-phosphatidyltransferase: Dvul_1316.
- Phosphatidylglycerophosphate <=> Phosphatidylglycerol. Phosphatidylglycerophosphate + H2O <=> Phosphatidylglycerol + Orthophosphate (R02029, EC 3.1.3.27). Catalysed by phosphatidylglycerophosphatase A: Dvul_2413.
- Cardiolipin <=> Phosphatidylglycerol. 2 Phosphatidylglycerol <=> Cardiolipin + Glycerol (R07390, EC 2.7.8.-). Catalysed by cardiolipin synthase A/B: Dvul_2510.
- D-Glucose 6-phosphate <=> D-Glucose. ATP + D-Glucose <=> ADP + D-Glucose 6-phosphate (R00299, EC 2.7.1.2). Catalysed by glucokinase: Dvul_1958.
- D-Glucose 6-phosphate <=> D-Fructose 6-phosphate (R00771, EC 5.3.1.9). Catalysed by glucose-6-phosphate isomerase: Dvul_0166.
- Cys-Gly <=> Glycine + L-Cysteine. Cys-Gly + H2O <=> L-Cysteine + Glycine (R00899, EC 3.4.11.1). Catalysed by leucyl aminopeptidase: Dvul_2519.
- R-S-Cysteinylglycine <=> S-Substituted L-cysteine. R-S-Cysteinylglycine + H2O <=> S-Substituted L-cysteine + Glycine (R04951, EC 3.4.11.1). Catalysed by leucyl aminopeptidase: Dvul_2519.
- L-Fuculose 1-phosphate <=> Glycerone phosphate. L-Fuculose 1-phosphate <=> Glycerone phosphate + (S)-Lactaldehyde (R02262, EC 4.1.2.17). Catalysed by L-fuculose-phosphate aldolase: Dvul_2810.
- Nitroalkane <=> Nitrite. Ethylnitronate + Oxygen + Reduced FMN <=> Acetaldehyde + Nitrite + FMN + H2O (R00025, EC 1.13.12.16). Catalysed by nitronate monooxygenase: Dvul_1164.
- Trithionate <=> HSO3-. Trithionate + HO- + NAD+ + 2 H2O <=> 3 HSO3- + NADH + H+ (R00295, EC 1.8.1.22). Catalysed by dissimilatory sulfite reductase alpha subunit: Dvul_2532; dissimilatory sulfite reductase beta subunit: Dvul_2531.
- L-Asparagine <=> L-Aspartate. L-Asparagine + H2O <=> L-Aspartate + Ammonia (R00485, EC 3.5.1.1). Catalysed by L-asparaginase / beta-aspartyl-peptidase: Dvul_1000.
- Formamide <=> Ammonia. Formamide + H2O <=> Formate + Ammonia (R00524, EC 3.5.1.49). Catalysed by formamidase: Dvul_1889.
- L-Asparagine <=> L-Aspartate. ATP + L-Aspartate + L-Glutamine + H2O <=> AMP + Diphosphate + L-Asparagine + L-Glutamate (R00578, EC 6.3.5.4). Catalysed by asparagine synthase (glutamine-hydrolysing): Dvul_0358, Dvul_3035.
- ITP <=> IMP. ITP + H2O <=> IMP + Diphosphate (R00720, EC 3.6.1.66). Catalysed by XTP/dITP diphosphohydrolase: Dvul_0232; nucleoside triphosphate diphosphatase: Dvul_1871.
- ITP <=> IDP. ATP + IDP <=> ADP + ITP (R00722, EC 2.7.4.6). Catalysed by nucleoside-diphosphate kinase: Dvul_0925.
- Ethanol <=> Acetaldehyde. Ethanol + NAD+ <=> Acetaldehyde + NADH + H+ (R00754, EC 1.1.1.1). Catalysed by alcohol dehydrogenase: Dvul_0825.
- Butanoylphosphate <=> Butanoyl-CoA. Butanoyl-CoA + Orthophosphate <=> CoA + Butanoylphosphate (R01174, EC 2.3.1.19). Catalysed by phosphate butyryltransferase: Dvul_2331.
- Acyl-[acyl-carrier protein] <=> trans-2,3-Dehydroacyl-[acyl-carrier protein]. Acyl-[acyl-carrier protein] + NADP+ <=> trans-2,3-Dehydroacyl-[acyl-carrier protein] + NADPH + H+ (R01404, EC 1.3.1.10). Catalysed by enoyl-[acyl-carrier protein] reductase I: Dvul_2180.
- Cob(I)alamin <=> Cobamide coenzyme. ATP + Cob(I)alamin <=> Triphosphate + Cobamide coenzyme (R01492, EC 2.5.1.17). Catalysed by cob(I)alamin adenosyltransferase: Dvul_1671.
- Deoxycytidine <=> dCMP. dCMP + H2O <=> Deoxycytidine + Orthophosphate (R01664, EC 3.1.3.5). Catalysed by 5'/3'-nucleotidase: Dvul_1090.
- Butanoylphosphate <=> Butanoic acid. ATP + Butanoic acid <=> ADP + Butanoylphosphate (R01688, EC 2.7.2.7). Catalysed by butyrate kinase: Dvul_2330.
- (R)-S-Lactoylglutathione <=> (R)-Lactate. (R)-S-Lactoylglutathione + H2O <=> Glutathione + (R)-Lactate (R01736, EC 3.1.2.6). Catalysed by hydroxyacylglutathione hydrolase: Dvul_0544.
- Nicotinamide-beta-riboside <=> Nicotinamide. Nicotinamide-beta-riboside + Orthophosphate <=> Nicotinamide + alpha-D-Ribose 1-phosphate (R02294, EC 2.4.2.1). Catalysed by purine-nucleoside phosphorylase: Dvul_1011.
- Nicotinamide-beta-riboside <=> Nicotinamide D-ribonucleotide. Nicotinamide D-ribonucleotide + H2O <=> Nicotinamide-beta-riboside + Orthophosphate (R02323, EC 3.1.3.5). Catalysed by 5'/3'-nucleotidase: Dvul_1090.
- Nicotinamide D-ribonucleotide <=> NAD+. NAD+ + H2O <=> AMP + Nicotinamide D-ribonucleotide (R00103, EC 3.6.1.9). Catalysed by nucleoside triphosphate diphosphatase: Dvul_1871.
- Nicotinamide D-ribonucleotide <=> NAD+. ATP + Nicotinamide D-ribonucleotide <=> Diphosphate + NAD+ (R00137, EC 2.7.7.18). Catalysed by nicotinate-nucleotide adenylyltransferase: Dvul_1214.
- Nicotinamide D-ribonucleotide <=> Nicotinate D-ribonucleotide. Nicotinamide D-ribonucleotide + H2O <=> Nicotinate D-ribonucleotide + Ammonia (R02322, EC 3.5.1.42). Catalysed by nicotinamide-nucleotide amidase: Dvul_1960.
- Deoxyuridine <=> dUMP. dUMP + H2O <=> Deoxyuridine + Orthophosphate (R02102, EC 3.1.3.5). Catalysed by 5'/3'-nucleotidase: Dvul_1090.
- Deoxyuridine <=> Uracil. Deoxyuridine + Orthophosphate <=> Uracil + 2-Deoxy-D-ribose 1-phosphate (R02484, EC 2.4.2.1). Catalysed by purine-nucleoside phosphorylase: Dvul_1011.
- beta-D-Fructose 6-phosphate <=> alpha-D-Glucose 6-phosphate. alpha-D-Glucose 6-phosphate <=> beta-D-Fructose 6-phosphate (R02740, EC 5.3.1.9). Catalysed by glucose-6-phosphate isomerase: Dvul_0166.
- 3-Oxoacyl-[acyl-carrier protein] <=> (3R)-3-Hydroxyacyl-[acyl-carrier protein]. (3R)-3-Hydroxyacyl-[acyl-carrier protein] + NADP+ <=> 3-Oxoacyl-[acyl-carrier protein] + NADPH + H+ (R02767, EC 1.1.1.100). Catalysed by 3-oxoacyl-[acyl-carrier protein] reductase: Dvul_0249, Dvul_0687, Dvul_1851.
- (3R)-3-Hydroxyacyl-[acyl-carrier protein] <=> trans-2,3-Dehydroacyl-[acyl-carrier protein]. (3R)-3-Hydroxyacyl-[acyl-carrier protein] <=> trans-2,3-Dehydroacyl-[acyl-carrier protein] + H2O (R10208, EC 4.2.1.59). Catalysed by 3-hydroxyacyl-[acyl-carrier-protein] dehydratase: Dvul_0688, Dvul_0895.
- UDP-N-acetylmuramoyl-L-alanine <=> UDP-N-acetylmuramoyl-L-alanyl-D-glutamate. ATP + UDP-N-acetylmuramoyl-L-alanine + D-Glutamate <=> ADP + Orthophosphate + UDP-N-acetylmuramoyl-L-alanyl-D-glutamate (R02783, EC 6.3.2.9). Catalysed by UDP-N-acetylmuramoylalanine--D-glutamate ligase: Dvul_0739.
- UDP-N-acetylmuramoyl-L-alanyl-gamma-D-glutamyl-L-lysine <=> UDPMurNAc(oyl-L-Ala-D-gamma-Glu-L-Lys-D-Ala-D-Ala). ATP + UDP-N-acetylmuramoyl-L-alanyl-gamma-D-glutamyl-L-lysine + D-Alanyl-D-alanine <=> ADP + Orthophosphate + UDPMurNAc(oyl-L-Ala-D-gamma-Glu-L-Lys-D-Ala-D-Ala) (R04573, EC 6.3.2.10). Catalysed by UDP-N-acetylmuramoyl-tripeptide--D-alanyl-D-alanine ligase: Dvul_0737.
- UDPMurNAc(oyl-L-Ala-D-gamma-Glu-L-Lys-D-Ala-D-Ala) <=> MurAc(oyl-L-Ala-D-gamma-Glu-L-Lys-D-Ala-D-Ala)-diphospho-undecaprenol. UDPMurNAc(oyl-L-Ala-D-gamma-Glu-L-Lys-D-Ala-D-Ala) + di-trans,poly-cis-Undecaprenyl phosphate <=> UMP + MurAc(oyl-L-Ala-D-gamma-Glu-L-Lys-D-Ala-D-Ala)-diphospho-undecaprenol (R05629, EC 2.7.8.13). Catalysed by phospho-N-acetylmuramoyl-pentapeptide-transferase: Dvul_0738.
- MurAc(oyl-L-Ala-D-gamma-Glu-L-Lys-D-Ala-D-Ala)-diphospho-undecaprenol <=> Undecaprenyl-diphospho-N-acetylmuramoyl-(N-acetylglucosamine)-L-alanyl-gamma-D-glutamyl-L-lysyl-D-alanyl-D-alanine. MurAc(oyl-L-Ala-D-gamma-Glu-L-Lys-D-Ala-D-Ala)-diphospho-undecaprenol + UDP-N-acetyl-alpha-D-glucosamine <=> Undecaprenyl-diphospho-N-acetylmuramoyl-(N-acetylglucosamine)-L-alanyl-gamma-D-glutamyl-L-lysyl-D-alanyl-D-alanine + UDP (R05662, EC 2.4.1.227). Catalysed by UDP-N-acetylglucosamine--N-acetylmuramyl-(pentapeptide) pyrophosphoryl-undecaprenol N-acetylglucosamine transferase: Dvul_0741.
- XTP <=> Xanthosine 5'-phosphate. XTP + H2O <=> Xanthosine 5'-phosphate + Diphosphate (R02720, EC 3.6.1.66). Catalysed by XTP/dITP diphosphohydrolase: Dvul_0232.
- Pantetheine <=> Pantetheine 4'-phosphate. ATP + Pantetheine <=> ADP + Pantetheine 4'-phosphate (R02971, EC 2.7.1.33). Catalysed by type III pantothenate kinase: Dvul_2660.
- 3-Mercaptolactate <=> Mercaptopyruvate. 3-Mercaptolactate + NAD+ <=> Mercaptopyruvate + NADH + H+ (R03104, EC 1.1.1.27). Catalysed by L-lactate dehydrogenase: Dvul_2352.
- UDP-N-acetylmuramoyl-L-alanine <=> UDP-N-acetylmuramate. ATP + UDP-N-acetylmuramate + L-Alanine <=> ADP + Orthophosphate + UDP-N-acetylmuramoyl-L-alanine (R03193, EC 6.3.2.8). Catalysed by UDP-N-acetylmuramate--alanine ligase: Dvul_0742.
- 2',3'-Cyclic AMP <=> 3'-AMP. 2',3'-Cyclic AMP + H2O <=> 3'-AMP (R03537, EC 3.1.4.16). Catalysed by 2',3'-cyclic-nucleotide 2'-phosphodiesterase: Dvul_2034.
- 3'-AMP <=> Adenosine. 3'-AMP + H2O <=> Adenosine + Orthophosphate (R01562, EC 3.1.3.6). Catalysed by 5'/3'-nucleotidase: Dvul_1090.
- 2',3'-Cyclic UMP <=> 3'-UMP. 2',3'-Cyclic UMP + H2O <=> 3'-UMP (R03538, EC 3.1.4.16). Catalysed by 2',3'-cyclic-nucleotide 2'-phosphodiesterase: Dvul_2034.
- 3'-UMP <=> Uridine. 3'-UMP + H2O <=> Uridine + Orthophosphate (R01877, EC 3.1.3.6). Catalysed by 5'/3'-nucleotidase: Dvul_1090.
- Carbamate <=> Carbamoyl phosphate. ATP + Carbamate <=> ADP + Carbamoyl phosphate (R01395, EC 6.3.5.5). Catalysed by carbamoyl-phosphate synthase large subunit: Dvul_2806; carbamoyl-phosphate synthase small subunit: Dvul_0268.
- D-Allose 6-phosphate <=> D-Allulose 6-phosphate (R09030, EC 5.3.1.6). Catalysed by ribose 5-phosphate isomerase B: Dvul_1553.
- Hydrogen selenide <=> Selenophosphoric acid. ATP + Hydrogen selenide + H2O <=> AMP + Selenophosphoric acid + Orthophosphate (R03595, EC 2.7.9.3). Catalysed by selenide, water dikinase: Dvul_1736.
- Selenophosphoric acid <=> L-Selenocysteinyl-tRNA(Sec). L-Seryl-tRNA(Sec) + Selenophosphoric acid <=> L-Selenocysteinyl-tRNA(Sec) + Orthophosphate (R08219, EC 2.9.1.1). Catalysed by L-seryl-tRNA(Ser) seleniumtransferase: Dvul_0482.
- Glutaminyl-tRNA <=> L-Glutamine. ATP + L-Glutamine + tRNA(Gln) <=> AMP + Diphosphate + Glutaminyl-tRNA (R03652, EC 6.1.1.18). Catalysed by glutaminyl-tRNA synthetase: Dvul_0417.
- Glutaminyl-tRNA <=> L-Glutamyl-tRNA(Gln). Glutaminyl-tRNA + L-Glutamate + Orthophosphate + ADP <=> L-Glutamyl-tRNA(Gln) + L-Glutamine + ATP + H2O (R03905, EC 6.3.5.7). Catalysed by aspartyl-tRNA(Asn)/glutamyl-tRNA(Gln) amidotransferase subunit A: Dvul_2169; aspartyl-tRNA(Asn)/glutamyl-tRNA(Gln) amidotransferase subunit B: Dvul_1279; aspartyl-tRNA(Asn)/glutamyl-tRNA(Gln) amidotransferase subunit C: Dvul_2168.
- 2',3'-Cyclic CMP <=> 3'-CMP. 2',3'-Cyclic CMP + H2O <=> 3'-CMP (R03929, EC 3.1.4.16). Catalysed by 2',3'-cyclic-nucleotide 2'-phosphodiesterase: Dvul_2034.
- 3'-CMP <=> Cytidine. 3'-CMP + H2O <=> Cytidine + Orthophosphate (R02370, EC 3.1.3.6). Catalysed by 5'/3'-nucleotidase: Dvul_1090.
- 5-Hydroxykynurenamine <=> 5-Hydroxykynurenine. 5-Hydroxykynurenamine + CO2 <=> 5-Hydroxykynurenine (R04909, EC 4.1.1.28). Catalysed by aromatic-L-amino-acid/L-tryptophan decarboxylase: Dvul_2115.
- L-Selenocystathionine <=> Selenohomocysteine. L-Selenocystathionine + H2O <=> Selenohomocysteine + Ammonia + Pyruvate (R04941, EC 4.4.1.13). Catalysed by cysteine-S-conjugate beta-lyase: Dvul_2797.
- Selenohomocysteine <=> L-Selenomethionine. Selenohomocysteine + 5-Methyltetrahydropteroyltri-L-glutamate <=> L-Selenomethionine + Tetrahydropteroyltri-L-glutamate (R09365, EC 2.1.1.13, 2.1.1.14). Catalysed by 5-methyltetrahydrofolate--homocysteine methyltransferase: Dvul_1548; 5-methyltetrahydropteroyltriglutamate--homocysteine methyltransferase: Dvul_0025.
- L-Selenomethionine <=> Selenomethionyl-tRNA(Met). ATP + L-Selenomethionine + tRNA(Met) <=> AMP + Diphosphate + Selenomethionyl-tRNA(Met) (R04773, EC 6.1.1.10). Catalysed by methionyl-tRNA synthetase: Dvul_1171.
- 2',3'-Cyclic GMP <=> Guanosine 3'-phosphate. 2',3'-Cyclic GMP + H2O <=> Guanosine 3'-phosphate (R05135, EC 3.1.4.16). Catalysed by 2',3'-cyclic-nucleotide 2'-phosphodiesterase: Dvul_2034.
- Guanosine 3'-phosphate <=> Guanosine. Guanosine 3'-phosphate + H2O <=> Guanosine + Orthophosphate (R02148, EC 3.1.3.6). Catalysed by 5'/3'-nucleotidase: Dvul_1090.
- trans-3-Chloroallyl aldehyde <=> trans-3-Chloro-2-propene-1-ol. trans-3-Chloro-2-propene-1-ol + NAD+ <=> trans-3-Chloroallyl aldehyde + NADH + H+ (R05233, EC 1.1.1.1). Catalysed by alcohol dehydrogenase: Dvul_0825.
- cis-3-Chloroallyl aldehyde <=> cis-3-Chloro-2-propene-1-ol. cis-3-Chloro-2-propene-1-ol + NAD+ <=> cis-3-Chloroallyl aldehyde + NADH + H+ (R05234, EC 1.1.1.1). Catalysed by alcohol dehydrogenase: Dvul_0825.
- Cobalt-precorrin 3 <=> Cobalt-precorrin 4. Cobalt-precorrin 3 + S-Adenosyl-L-methionine <=> Cobalt-precorrin 4 + S-Adenosyl-L-homocysteine (R05809, EC 2.1.1.131). Catalysed by precorrin-3B C17-methyltransferase / cobalt-factor III methyltransferase: Dvul_0216.
- L-Allothreonine <=> Glycine. L-Allothreonine <=> Glycine + Acetaldehyde (R06171, EC 4.1.2.48). Catalysed by threonine aldolase: Dvul_1286.
- D-Galactosamine <=> D-Galactosamine 6-phosphate. D-Galactosamine + Protein N(pi)-phospho-L-histidine <=> D-Galactosamine 6-phosphate + Protein histidine (R08367, EC 2.7.1.-). Catalysed by galactosamine PTS system EIIB component: Dvul_1500.
- L-Allothreonine <=> L-2-Amino-3-oxobutanoic acid. L-Allothreonine + NADP+ <=> L-2-Amino-3-oxobutanoic acid + NADPH + H+ (R10851, EC 1.1.1.381). Catalysed by 3-hydroxy acid dehydrogenase / malonic semialdehyde reductase: Dvul_1374.
- (S)-2-Aminobutanoate <=> 2-Oxobutanoate. (S)-2-Aminobutanoate + 2-Oxoglutarate <=> 2-Oxobutanoate + L-Glutamate (R10991, EC 2.6.1.42). Catalysed by branched-chain amino acid aminotransferase: Dvul_0190, Dvul_0329.
- H. pylori KDO2-lipid IVA <=> Stearoyl-KDO2-lipid IVA. Octadecanoyl-[acyl-carrier protein] + H. pylori KDO2-lipid IVA <=> Stearoyl-KDO2-lipid IVA + Acyl-carrier protein (R12193, EC 2.3.1.-). Catalysed by Kdo2-lipid IVA lauroyltransferase/acyltransferase: Dvul_1414.
- Acyl-[acyl-carrier protein] <=> Acyl phosphate. Acyl-[acyl-carrier protein] + Orthophosphate <=> Acyl phosphate + Acyl-carrier protein (R12240, EC 2.3.1.274). Catalysed by phosphate acyltransferase: Dvul_1849.
- Acyl-[acyl-carrier protein] + Malonyl-[acyl-carrier protein] <=> 3-Oxoacyl-[acyl-carrier protein] + CO2 + Acyl-carrier protein (R02768, EC 2.3.1.179). Catalysed by 3-oxoacyl-[acyl-carrier-protein] synthase II: Dvul_0685, Dvul_1853.

## Other genes on the map
- Dvul_2066: ATP synthase F0 subcomplex A subunit [K02108]
- Dvul_2190: H+-transporting two-sector ATPase, B/B' subunit [K02109]
- Dvul_2191: ATP synthase F0 subcomplex B subunit [K02109]
- Dvul_2067: ATP synthase F0 subcomplex C subunit [K02110]
- Dvul_2193: ATP synthase F1 subcomplex alpha subunit [K02111; EC 7.1.2.2, 7.2.2.1]
- Dvul_2195: ATP synthase F1 subcomplex beta subunit [K02112; EC 7.1.2.2, 7.2.2.1]
- Dvul_2192: ATP synthase F1 subcomplex delta subunit [K02113]
- Dvul_2196: ATP synthase F1 subcomplex epsilon subunit [K02114]
- Dvul_2194: ATP synthase F1 subcomplex gamma subunit [K02115]
- Dvul_1345: Cytochrome-c oxidase [K02274; EC 7.1.1.9]
- Dvul_1348: cytochrome c, monohem [K02275; EC 7.1.1.9]
- Dvul_1346: cytochrome c oxidase, subunit III [K02276; EC 7.1.1.9]
- Dvul_1347: caa(3)-type oxidase, subunit IV [K02277; EC 7.1.1.9]
- Dvul_1939: glycosyl transferase, family 9 [K02843; EC 2.4.99.24]
- Dvul_0615: glycosyl transferase, group 1 [K02844; EC 2.4.1.-]
- Dvul_0735: Peptidoglycan glycosyltransferase [K03587; EC 3.4.16.4]
- Dvul_0959: monofunctional biosynthetic peptidoglycan transglycosylase [K03814; EC 2.4.99.28]
- Dvul_1888: NADH dehydrogenase [K03885; EC 1.6.5.9]
- Dvul_2326: penicillin-binding protein, 1A family [K05366; EC 2.4.99.28, 3.4.16.4]
- Dvul_2187: peptidoglycan glycosyltransferase [K05515; EC 3.4.16.4]
- Dvul_0599: penicillin-binding protein 6, Serine peptidase, MEROPS family S11 [K07258; EC 3.4.16.4]
- Dvul_1343: cytochrome c, class I [K08738]
- Dvul_0121: conserved hypothetical protein [K28013; EC 4.3.1.12]

The pathway described above: Metabolic pathways - Nitratidesulfovibrio vulgaris DP4
KEGG pathway dvl01100

## Modules complete in this genome
- Lysine biosynthesis, DAP aminotransferase pathway, aspartate => lysine (M00527)
- Valine/isoleucine biosynthesis, pyruvate => valine / 2-oxobutanoate => isoleucine (M00019)
- Cysteine biosynthesis, serine => cysteine (M00021)
- Tryptophan biosynthesis, chorismate => tryptophan (M00023)
- C10-C20 isoprenoid biosynthesis, bacteria (M00364)
- Ornithine biosynthesis, glutamate => ornithine (M00028)
- Adenine ribonucleotide biosynthesis, IMP => ADP,ATP (M00049)
- Guanine ribonucleotide biosynthesis, IMP => GDP,GTP (M00050)
- Pyrimidine ribonucleotide biosynthesis, UMP => UDP/UTP,CDP/CTP (M00052)
- beta-Oxidation, acyl-CoA synthesis (M00086)
- CMP-KDO biosynthesis, ribulose-5P => CMP-KDO (M00063)
- ADP-LDmanHep biosynthesis, sedoheptulose-7P => ADP-LDmanHep (M00064)
- Citrate cycle, first carbon oxidation, oxaloacetate => 2-oxoglutarate (M00010)
- Glycolysis, core module involving three-carbon compounds (M00002)
- PRPP biosynthesis, ribose-5P => PRPP (M00005)
- Glycolysis (Embden-Meyerhof pathway), glucose => pyruvate (M00001)
- NAD biosynthesis, aspartate => quinolinate => NAD (M00115)
- Pentose phosphate pathway, non-oxidative phase, fructose-6P => ribose-5P (M00007)
- Proline biosynthesis, glutamate => proline (M00015)
- Biotin biosynthesis, pimeloyl-ACP/CoA => biotin (M00123)
- C5 isoprenoid biosynthesis, non-mevalonate pathway (M00096)
- Cytochrome c oxidase, prokaryotes (M00155)
- UDP-Glc biosynthesis, Glc => UDP-Glc (M00549)
- Glycine cleavage system (M00621)
- F-type ATPase, prokaryotes and chloroplasts (M00157)
- Phosphate acetyltransferase-acetate kinase pathway, acetyl-CoA => acetate (M00579)
- Leucine biosynthesis, 2-oxoisovalerate => 2-oxoisocaproate (M00432)
- Fatty acid biosynthesis, elongation (M00083)
- Dissimilatory sulfate reduction, sulfate => H2S (M00596)
- Pyruvate oxidation, pyruvate => acetyl-CoA (M00307)
- Phosphatidylethanolamine (PE) biosynthesis, PA => PS => PE (M00093)
- Nitrogen fixation, nitrogen => ammonia (M00175)
- Arginine biosynthesis, ornithine => arginine (M00844)
- Heme biosynthesis, archaea, siroheme => heme (M00847)
- dTDP-L-Rha biosynthesis, Glc-1P => dTDP-L-Rha (M00793)
- Lipoic acid biosynthesis, plants and bacteria, octanoyl-ACP => dihydrolipoyl-E2/H (M00881)
- Proline degradation, proline => glutamate (M00970)
- UDP-GlcNAc biosynthesis, prokaryotes, Fru-6P => UDP-GlcNAc (M00909)
- Thiamine salvage pathway, HMP/HET => TMP (M00899)
- Menaquinone biosynthesis, futalosine pathway (M00930)
- UDP-MurNAc biosynthesis, Fru-6P => UDP-MurNAc (M00995)
- GDP-L-Fuc biosynthesis, GDP-Man => GDP-L-Fuc (M01016)
- UDP-GalNAcA biosynthesis, UDP-GlcNAc => UDP-GalNAcA (M01036)
- PreQ1 biosynthesis, GTP => 7-Aminomethyl-7-deazaguanine (M00988)
- UDP-GlcA/GalA biosynthesis, UDP-Glc => UDP-GlcA => UDP-GalA (M00999)
- UDP-Galf biosynthesis, UDP-Glc => UDP-Galf (M01004)
- GDP-Man biosynthesis, Fru-6P => GDP-Man (M01000)

## Related pathways
- Glycolysis / Gluconeogenesis; Citrate cycle (TCA cycle); Pentose phosphate pathway; Pentose and glucuronate interconversions; Fructose and mannose metabolism; Galactose metabolism; Ascorbate and aldarate metabolism; Fatty acid biosynthesis; Fatty acid degradation; Mycolic acid biosynthesis; Ubiquinone and other terpenoid-quinone biosynthesis; Oxidative phosphorylation; Arginine biosynthesis; Purine metabolism; Pyrimidine metabolism; Alanine, aspartate and glutamate metabolism; Glycine, serine and threonine metabolism; Monobactam biosynthesis; Cysteine and methionine metabolism; Valine, leucine and isoleucine degradation; Valine, leucine and isoleucine biosynthesis; Lysine biosynthesis; Arginine and proline metabolism; Carbapenem biosynthesis; Histidine metabolism; Tyrosine metabolism; Phenylalanine metabolism; Tryptophan metabolism; Phenylalanine, tyrosine and tryptophan biosynthesis; Novobiocin biosynthesis; Taurine and hypotaurine metabolism; Selenocompound metabolism; Cyanoamino acid metabolism; D-Amino acid metabolism; Glutathione metabolism; Starch and sucrose metabolism; Amino sugar and nucleotide sugar metabolism; Streptomycin biosynthesis; Polyketide sugar unit biosynthesis; Acarbose and validamycin biosynthesis; Lipopolysaccharide biosynthesis; O-Antigen nucleotide sugar biosynthesis; Exopolysaccharide biosynthesis; Peptidoglycan biosynthesis; Teichoic acid biosynthesis; Glycerolipid metabolism; Inositol phosphate metabolism; Glycerophospholipid metabolism; Pyruvate metabolism; Chloroalkane and chloroalkene degradation; Naphthalene degradation; Aminobenzoate degradation; Glyoxylate and dicarboxylate metabolism; Nitrotoluene degradation; Propanoate metabolism; Butanoate metabolism; C5-Branched dibasic acid metabolism; One carbon pool by folate; Methane metabolism; Carbon fixation by Calvin cycle; Other carbon fixation pathways; Thiamine metabolism; Riboflavin metabolism; Vitamin B6 metabolism; Nicotinate and nicotinamide metabolism; Pantothenate and CoA biosynthesis; Biotin metabolism; Lipoic acid metabolism; Folate biosynthesis; Porphyrin metabolism; Terpenoid backbone biosynthesis; Nitrogen metabolism; Sulfur metabolism; Biosynthesis of vancomycin group antibiotics
